Cardiolipin Biosynthesis CL(i-12:0/i-17:0/i-13:0/a-25:0) (SMP0052809, PW053717)

Organism: Homo sapiens
Category: Disease

Reactions:
1. NADH + Dihydroxyacetone phosphate + Hydrogen Ion => NAD + Glycerol 3-phosphate; catalyst: Glycerol-3-phosphate dehydrogenase [NAD(+)], cytoplasmic (GPD1)
2. Isododecanoyl-CoA + Glycerol 3-phosphate => Coenzyme A + LPA(i-12:0/0:0); catalyst: Glycerol-3-phosphate acyltransferase 1, mitochondrial (GPAM)
3. LPA(i-12:0/0:0) + Isoheptadecanoyl-CoA => Coenzyme A + PA(i-12:0/i-17:0); catalyst: 1-acyl-sn-glycerol-3-phosphate acyltransferase epsilon (AGPAT5)
4. Cytidine triphosphate + PA(i-12:0/i-17:0) => CDP-DG(i-12:0/i-17:0) + Pyrophosphate; catalyst: Phosphatidate cytidylyltransferase 2 (CDS2); EC 2.7.7.41
5. CDP-DG(i-12:0/i-17:0) + Glycerol 3-phosphate => Cytidine monophosphate + PGP(i-12:0/i-17:0); catalyst: CDP-diacylglycerol--glycerol-3-phosphate 3-phosphatidyltransferase, mitochondrial (PGS1); EC 2.7.8.5
6. PGP(i-12:0/i-17:0) + Water => PG(i-12:0/i-17:0) + Phosphate; catalyst: Phosphatidylglycerophosphatase and protein-tyrosine phosphatase 1 (PTPMT1)
7. CDP-DG(i-13:0/a-25:0) + PG(i-12:0/i-17:0) => Cytidine monophosphate + CL(i-12:0/i-17:0/i-13:0/a-25:0); catalyst: Cardiolipin synthase (CRLS1)

Linked pathways:
Glycolysis via Dihydroxyacetone phosphate

Proteins:
Phosphatidate cytidylyltransferase 2 (CDS2, O95674); Cardiolipin synthase (CRLS1, Q9UJA2); CDP-diacylglycerol--glycerol-3-phosphate 3-phosphatidyltransferase, mitochondrial (PGS1, Q32NB8); Glycerol-3-phosphate acyltransferase 1, mitochondrial (GPAM, Q9HCL2); Glycerol-3-phosphate dehydrogenase [NAD(+)], cytoplasmic (GPD1, P21695); Phosphatidylglycerophosphatase and protein-tyrosine phosphatase 1 (PTPMT1, Q8WUK0); 1-acyl-sn-glycerol-3-phosphate acyltransferase epsilon (AGPAT5, Q9NUQ2)

Metabolites:
CDP-DG(i-12:0/i-17:0); CDP-DG(i-13:0/a-25:0); CL(i-12:0/i-17:0/i-13:0/a-25:0); Coenzyme A; Cytidine monophosphate; Cytidine triphosphate; Dihydroxyacetone phosphate; Glycerol 3-phosphate; Hydrogen Ion; Isododecanoyl-CoA; Isoheptadecanoyl-CoA; LPA(i-12:0/0:0); NAD; NADH; PA(i-12:0/i-17:0); PG(i-12:0/i-17:0); PGP(i-12:0/i-17:0); Phosphate; Pyrophosphate; Water

Description:
Cardiolipin (CL) is an important component of the inner mitochondrial membrane where it constitutes about 20% of the total lipid composition. It is essential for the optimal function of numerous enzymes that are involved in mitochondrial energy metabolism. (Wikipedia) Cardiolipin biosynthesis occurs mainly in the mitochondria, but there also exists an alternative synthesis route for CDP-diacylglycerol that takes place in the endoplasmic reticulum. This second route may supplement this pathway. All membrane-localized enzymes are coloured dark green in the image. First, dihydroxyacetone phosphate (or glycerone phosphate) from glycolysis is used by the cytosolic enzyme glycerol-3-phosphate dehydrogenase [NAD(+)] to synthesize sn-glycerol 3-phosphate. Second, the mitochondrial outer membrane enzyme glycerol-3-phosphate acyltransferase esterifies an acyl-group to the sn-1 position of sn-glycerol 3-phosphate to form 1-acyl-sn-glycerol 3-phosphate (lysophosphatidic acid or LPA). Third, the enzyme 1-acyl-sn-glycerol-3-phosphate acyltransferase converts LPA into phosphatidic acid (PA or 1,2-diacyl-sn-glycerol 3-phosphate) by esterifying an acyl-group to the sn-2 position of the glycerol backbone. PA is then transferred to the inner mitochondrial membrane to continue cardiolipin synthesis. Fourth, magnesium-dependent phosphatidate cytidylyltransferase catalyzes the conversion of PA into CDP-diacylglycerol. Fifth, CDP-diacylglycerol--glycerol-3-phosphate 3-phosphatidyltransferase synthesizes phosphatidylglycerophosphate (PGP). Sixth, phosphatidylglycerophosphatase and protein-tyrosine phosphatase dephosphorylates PGP to form phosphatidylglycerol (PG). Last, cardiolipin synthase catalyzes the synthesis of cardiolipin by transferring a phosphatidyl group from a second CDP-diacylglycerol to PG. It requires a divalent metal cation cofactor. Newly synthesized cardiolipins undergo remodeling, a process carried out by the enzyme tafazzin. A mutated tafazzin gene disrupts this post-synthetic remodeling and causes Barth syndrome (BTHS), an X-linked human disease (PMID: 16973164). BTHS patients seem to lack acyl specificity and consequently, many potential cardiolipin species can exist (PMID: 16226238).

References:
PMID 16678169, PMID 21173190, PMID 22409430, PMID 18238778, PMID 16460752, PMID 24549054, PMID 7772607, PMID 14702039, PMID 17974005